Reactions with no subsystem in an organism or community that the file does not name (part 96 of 162)
Subsystem of consensus_com (YunliEricHsieh/IMIC), a genome-scale metabolic model of an organism or community that the file does not name. It holds 46886 reactions and 11786 genes.

26383. MNXR191237_c8
   4 MNXM735438 + 2 MNXM734792 → 2 MNXM1 + 2 MNXM732620 + 2 MNXM1107908 + MNXM7176  (cytosol_8)
   Genes: HLX50_11525

26384. MNXR111897_c8
   H2O + MNXM735438 + MNXM146538 → MNXM732620 + MNXM3565 + MNXM796  (cytosol_8)
   Genes: HLX50_01275 and HLX50_02025 or HLX50_02140 or HLX50_04245 or HLX50_05355 or HLX50_06070 or HLX50_08055 or HLX50_08315 or HLX50_08810 or HLX50_09540 or HLX50_09770 or HLX50_09775 or HLX50_09810 or HLX50_10420 or HLX50_10870 or HLX50_11865 or HLX50_12035 or HLX50_12590 or HLX50_12600 or HLX50_12605 or HLX50_12615 or HLX50_12620 or HLX50_12630 or HLX50_12875 or HLX50_12880 or HLX50_16200 or HLX50_18945 or HLX50_19225 or HLX50_20600 or HLX50_20680 or HLX50_20705 or HLX50_22920 or HLX50_24185 or HLX50_24845 and HLX50_04175 or HLX50_10145 or HLX50_21100 and HLX50_04790 and HLX50_12595 and HLX50_20985 or HLX50_10275

26385. MNXR111898_c8
   H2O + MNXM735438 + MNXM5122 → MNXM732620 + MNXM255 + MNXM3565  (cytosol_8)
   Genes: HLX50_01275 and HLX50_02025 or HLX50_02140 or HLX50_04245 or HLX50_05355 or HLX50_06070 or HLX50_08055 or HLX50_08315 or HLX50_08810 or HLX50_09540 or HLX50_09770 or HLX50_09775 or HLX50_09810 or HLX50_10420 or HLX50_10870 or HLX50_11865 or HLX50_12035 or HLX50_12590 or HLX50_12600 or HLX50_12605 or HLX50_12615 or HLX50_12620 or HLX50_12630 or HLX50_12875 or HLX50_12880 or HLX50_16200 or HLX50_18945 or HLX50_19225 or HLX50_20600 or HLX50_20680 or HLX50_20705 or HLX50_22920 or HLX50_24185 or HLX50_24845 and HLX50_04175 or HLX50_10145 or HLX50_21100 and HLX50_04790 and HLX50_12595 and HLX50_20985 or HLX50_10275

26386. MNXR109273_c8
   MNXM738702 + MNXM735438 + MNXM1707 → MNXM1 + H2O + MNXM5 + MNXM1903  (cytosol_8)
   Genes: HLX50_06130

26387. MNXR135783_c8_r
   MNXM8 + MNXM162372 → MNXM1 + MNXM10 + MNXM5961  (cytosol_8)
   Genes: HLX50_04290

26388. MNXR135787_c8_r
   MNXM8 + MNXM728703 → MNXM1 + MNXM10 + MNXM5958  (cytosol_8)
   Genes: HLX50_04290

26389. MNXR145013_c8_r
   MNXM8 + MNXM728793 → MNXM1 + MNXM10 + MNXM172  (cytosol_8)
   Genes: HLX50_05355 or HLX50_09775 or HLX50_19225

26390. MNXR135785_c8_r
   MNXM8 + MNXM162484 → MNXM1 + MNXM10 + MNXM728720  (cytosol_8)
   Genes: HLX50_04290

26391. MNXR182850_c8_r
   MNXM1100295 → MNXM5554  (cytosol_8)
   Genes: HLX50_09380

26392. MNXR182850_c8
   MNXM5554 → MNXM1100295  (cytosol_8)
   Genes: HLX50_09380

26393. MNXR189850_c8_r
   MNXM145 → MNXM1104056  (cytosol_8)
   Genes: HLX50_06065

26394. MNXR146753_c8_r
   MNXM1105810 → MNXM1137670  (cytosol_8)

26395. MNXR148097_c8_r
   MNXM1137670 + MNXM736965 → MNXM1107192 + MNXM1106720  (cytosol_8)
   Genes: HLX50_12035

26396. MNXR173330_c8
   MNXM1107192 + MNXM1106720 → MNXM1105026 + MNXM736965  (cytosol_8)
   Genes: HLX50_12035

26397. MNXR173330_c8_r
   MNXM1105026 + MNXM736965 → MNXM1107192 + MNXM1106720  (cytosol_8)
   Genes: HLX50_12035

26398. MNXR173331_c8
   MNXM1107192 + MNXM1106720 → MNXM736965 + MNXM1105027  (cytosol_8)
   Genes: HLX50_12035

26399. MNXR173331_c8_r
   MNXM736965 + MNXM1105027 → MNXM1107192 + MNXM1106720  (cytosol_8)
   Genes: HLX50_12035

26400. MNXR145569_c8
   MNXM1107192 + MNXM727389 → MNXM46 + MNXM7517  (cytosol_8)
   Genes: HLX50_10455

26401. MNXR99705_c8_r
   MNXM1107192 → H2O + MNXM737340  (cytosol_8)
   Genes: HLX50_01680 or HLX50_10425

26402. MNXR138059_c8_r
   MNXM737340 + MNXM739527 → MNXM722743  (cytosol_8)
   Genes: HLX50_04650

26403. MNXR138059_c8
   MNXM722743 → MNXM737340 + MNXM739527  (cytosol_8)
   Genes: HLX50_04650

26404. MNXR106586_c8
   MNXM739527 → MNXM1552  (cytosol_8)

26405. MNXR106586_c8_r
   MNXM1552 → MNXM739527  (cytosol_8)

26406. MNXR95945_c8
   H2O + MNXM739527 → MNXM741175 + MNXM117  (cytosol_8)

26407. MNXR102218_c8
   MNXM741175 → MNXM114 + MNXM729302  (cytosol_8)
   Genes: HLX50_19275

26408. MNXR106636_c8
   MNXM741175 → MNXM1148  (cytosol_8)
   Genes: HLX50_12595 or HLX50_12600

26409. MNXR106636_c8_r
   MNXM1148 → MNXM741175  (cytosol_8)
   Genes: HLX50_12595 or HLX50_12600

26410. MNXR96099_c8
   MNXM1108206 → MNXM729302 + MNXM737340  (cytosol_8)
   Genes: HLX50_10425

26411. MNXR96097_c8_r
   MNXM1108206 → MNXM974  (cytosol_8)
   Genes: HLX50_16785

26412. MNXR96097_c8
   MNXM974 → MNXM1108206  (cytosol_8)
   Genes: HLX50_16785

26413. MNXR100030_c8
   H2O + MNXM37 → MNXM729302 + MNXM741173  (cytosol_8)
   Genes: HLX50_17705

26414. MNXR152926_c8
   MNXM652 + MNXM739517 → MNXM1 + MNXM26 + MNXM738804  (cytosol_8)
   Genes: HLX50_04245 or HLX50_08315

26415. MNXR151715_c8
   MNXM741334 + MNXM2245 → H2O + MNXM729076 + MNXM738804  (cytosol_8)
   Genes: HLX50_00165 or HLX50_06760 or HLX50_14710 or HLX50_22725 or (HLX50_06760 and HLX50_10445) or (HLX50_10445 and HLX50_14710)

26416. MNXR146342_c8
   MNXM1103553 + MNXM741334 → H2O + MNXM729076 + MNXM344  (cytosol_8)
   Genes: HLX50_09725

26417. MNXR102044_c8
   H2O + MNXM344 → MNXM1 + MNXM9 + MNXM436  (cytosol_8)

26418. MNXR146346_c8
   MNXM741334 + MNXM1103718 → H2O + MNXM729076 + MNXM360  (cytosol_8)
   Genes: HLX50_09725

26419. MNXR102046_c8
   H2O + MNXM360 → MNXM1 + MNXM9 + MNXM411  (cytosol_8)

26420. MNXR146350_c8
   MNXM741334 + MNXM1101474 → H2O + MNXM729076 + MNXM452  (cytosol_8)
   Genes: HLX50_09725

26421. MNXR97822_c8
   H2O + MNXM452 → MNXM1 + MNXM11 + MNXM234  (cytosol_8)
   Genes: HLX50_04930 or HLX50_18605

26422. MNXR102047_c8
   H2O + MNXM452 → MNXM1 + MNXM9 + MNXM572  (cytosol_8)

26423. MNXR145906_c8
   MNXM741334 + MNXM1104555 → MNXM1 + MNXM1103458 + MNXM726339 + MNXM729079  (cytosol_8)
   Genes: HLX50_20255

26424. MNXR152929_c8
   MNXM418 + MNXM741334 + MNXM1094289 → MNXM1 + MNXM26 + MNXM738068 + MNXM726339 + MNXM729079  (cytosol_8)
   Genes: HLX50_04245 or HLX50_08315 or HLX50_19445

26425. MNXR152914_c8
   MNXM741334 + MNXM1094289 + MNXM739517 → MNXM1 + MNXM26 + MNXM123 + MNXM726339 + MNXM729079  (cytosol_8)
   Genes: HLX50_04245 and HLX50_08315

26426. MNXR145593_c8_r
   MNXM741334 + MNXM1106044 → H2O + MNXM738804 + MNXM729079  (cytosol_8)
   Genes: HLX50_10440 and HLX50_11395

26427. MNXR153200_c8
   MNXM337 → MNXM737312  (cytosol_8)
   Genes: HLX50_07965 or HLX50_08830 or HLX50_24470

26428. MNXR96711_c8
   MNXM337 → MNXM23 + MNXM164  (cytosol_8)
   Genes: HLX50_06440

26429. MNXR100566_c8
   MNXM164 + MNXM811 → MNXM11 + MNXM2195  (cytosol_8)
   Genes: HLX50_06435

26430. MNXR145176_c8
   MNXM164 + MNXM726465 → MNXM1 + MNXM11 + MNXM733936  (cytosol_8)
   Genes: HLX50_06435

26431. MNXR110956_c8
   MNXM164 + MNXM741170 → MNXM1 + MNXM11 + MNXM733462  (cytosol_8)
   Genes: HLX50_06435

26432. MNXR100784_c8
   MNXM337 → MNXM799  (cytosol_8)

26433. MNXR191964_c8
   H2O + MNXM799 → MNXM23 + MNXM1107702  (cytosol_8)
   Genes: HLX50_14665

26434. MNXR191965_c8
   H2O + MNXM799 → MNXM23 + MNXM1107703  (cytosol_8)
   Genes: HLX50_16665 and HLX50_14665 and HLX50_04035 and HLX50_09820 and HLX50_13145

26435. MNXR100784_c8_r
   MNXM799 → MNXM337  (cytosol_8)

26436. MNXR173147_c8_r
   MNXM158 + MNXM3548 → H2O + MNXM1103104  (cytosol_8)
   Genes: HLX50_22930

26437. MNXR173147_c8
   H2O + MNXM1103104 → MNXM158 + MNXM3548  (cytosol_8)
   Genes: HLX50_22930

26438. MNXR145989_c8
   MNXM66 + MNXM734067 → MNXM1103302 + MNXM734046  (cytosol_8)
   Genes: HLX50_22010

26439. MNXR145981_c8
   H2O + MNXM734046 → MNXM1 + MNXM9 + MNXM734043  (cytosol_8)
   Genes: HLX50_22250

26440. MNXR145993_c8
   MNXM66 + MNXM736454 → MNXM1103302 + MNXM739999  (cytosol_8)
   Genes: HLX50_22010

26441. MNXR145985_c8
   H2O + MNXM739999 → MNXM1 + MNXM9 + MNXM737494  (cytosol_8)
   Genes: HLX50_22250

26442. MNXR151273_c8
   MNXM66 + MNXM728548 → MNXM740696 + MNXM734522  (cytosol_8)
   Genes: HLX50_19505

26443. MNXR135938_c8
   MNXM66 + MNXM736330 → MNXM1103302 + MNXM5272  (cytosol_8)
   Genes: HLX50_22010

26444. MNXR102561_c8
   H2O + MNXM5272 → MNXM737417 + MNXM9  (cytosol_8)
   Genes: HLX50_22250

26445. MNXR135934_c8
   H2O + MNXM5272 → MNXM1 + MNXM9 + MNXM145672  (cytosol_8)
   Genes: HLX50_22250

26446. MNXR136255_c8
   MNXM66 + MNXM8379 → MNXM1103302 + MNXM11392  (cytosol_8)
   Genes: HLX50_22010

26447. MNXR136261_c8
   H2O + MNXM11392 → MNXM1 + MNXM9 + MNXM5129  (cytosol_8)
   Genes: HLX50_22250

26448. MNXR188649_c8
   MNXM66 + MNXM4507 → MNXM1103302 + MNXM5266  (cytosol_8)
   Genes: HLX50_22010

26449. MNXR102560_c8
   H2O + MNXM5266 → MNXM1771 + MNXM9  (cytosol_8)
   Genes: HLX50_22250

26450. MNXR135933_c8
   H2O + MNXM5266 → MNXM1 + MNXM9 + MNXM162584  (cytosol_8)
   Genes: HLX50_22250

26451. MNXR145991_c8
   MNXM66 + MNXM736318 → MNXM1103302 + MNXM739996  (cytosol_8)
   Genes: HLX50_22010

26452. MNXR145983_c8
   H2O + MNXM739996 → MNXM1 + MNXM9 + MNXM739993  (cytosol_8)
   Genes: HLX50_22250

26453. MNXR153182_c8
   2 MNXM1102072 + MNXM739993 → 2 MNXM1 + 2 MNXM1102167 + MNXM736954  (cytosol_8)
   Genes: HLX50_21310

26454. MNXR136264_c8
   H2O + MNXM11396 → MNXM1 + MNXM9 + MNXM5131  (cytosol_8)
   Genes: HLX50_22250

26455. MNXR136211_c8
   MNXM5742 + MNXM9603 → MNXM1 + MNXM727276 + MNXM6573  (cytosol_8)
   Genes: HLX50_07270

26456. MNXR136215_c8
   MNXM5746 + MNXM9621 → MNXM1 + MNXM727276 + MNXM6581  (cytosol_8)
   Genes: HLX50_07270

26457. MNXR136213_c8
   MNXM5744 + MNXM9622 → MNXM1 + MNXM727276 + MNXM6582  (cytosol_8)
   Genes: HLX50_07270

26458. MNXR136214_c8
   MNXM5745 + MNXM9604 → MNXM1 + MNXM727276 + MNXM6574  (cytosol_8)
   Genes: HLX50_07270

26459. MNXR136212_c8
   MNXM5743 + MNXM9623 → MNXM1 + MNXM727276 + MNXM6583  (cytosol_8)
   Genes: HLX50_07270

26460. MNXR150158_c8
   H2O + MNXM728548 → MNXM1 + MNXM314 + MNXM740696  (cytosol_8)

26461. MNXR150153_c8
   H2O + MNXM728540 → MNXM1 + MNXM750 + MNXM740696  (cytosol_8)

26462. MNXR176573_c8
   MNXM728540 + MNXM97327 → MNXM1 + MNXM740696 + MNXM97429  (cytosol_8)
   Genes: HLX50_21130

26463. MNXR151353_c8
   H2O + MNXM729216 → MNXM1105999 + MNXM731834  (cytosol_8)

26464. MNXR102033_c8
   H2O + MNXM266 → MNXM9 + MNXM704  (cytosol_8)
   Genes: HLX50_10805 or HLX50_19130

26465. MNXR153309_c8
   MNXM90510 + MNXM1103718 → MNXM1 + MNXM11 + MNXM736318  (cytosol_8)
   Genes: HLX50_20115

26466. MNXR135845_c8
   H2O + MNXM91047 → 2 MNXM1 + MNXM66 + MNXM900  (cytosol_8)
   Genes: HLX50_20050

26467. MNXR145115_c8
   H2O + MNXM734941 → MNXM1 + MNXM66 + MNXM218  (cytosol_8)
   Genes: HLX50_08825 and HLX50_13325

26468. MNXR145465_c8
   H2O + MNXM732966 → 2 MNXM1 + MNXM108 + MNXM66  (cytosol_8)
   Genes: HLX50_20050

26469. MNXR145032_c8_r
   MNXM1277 + MNXM1104451 → MNXM727276 + MNXM740468  (cytosol_8)
   Genes: HLX50_20970 or HLX50_20975

26470. MNXR152866_c8
   MNXM418 + MNXM1094289 → MNXM1 + MNXM26 + MNXM732926  (cytosol_8)
   Genes: HLX50_19445

26471. MNXR152863_c8
   MNXM418 + MNXM741486 → MNXM1 + MNXM26 + MNXM732924  (cytosol_8)
   Genes: HLX50_19445

26472. MNXR97357_c8
   H2O + MNXM739676 → MNXM1104364  (cytosol_8)

26473. MNXR97357_c8_r
   MNXM1104364 → H2O + MNXM739676  (cytosol_8)

26474. MNXR192418_c8
   H2O + MNXM397 → MNXM1 + MNXM11 + MNXM1107940  (cytosol_8)
   Genes: HLX50_07995 or HLX50_09995 or HLX50_22465

26475. MNXR151449_c8
   H2O + MNXM1107940 → MNXM9 + MNXM730300  (cytosol_8)
   Genes: HLX50_03030 or HLX50_09995 or HLX50_22465

26476. MNXR151400_c8
   MNXM730300 → MNXM734590 + MNXM728662  (cytosol_8)
   Genes: HLX50_20670

26477. MNXR140386_c8
   MNXM421 + MNXM728662 → H2O + MNXM722728  (cytosol_8)
   Genes: HLX50_07785

26478. MNXR151843_c8
   3 H2O + MNXM397 → 2 MNXM1 + 3 MNXM9 + MNXM730301  (cytosol_8)
   Genes: HLX50_03305 or HLX50_10805

26479. MNXR151401_c8
   MNXM730301 → MNXM734590 + MNXM728662  (cytosol_8)

26480. MNXR189060_c8_r
   MNXM4269 → MNXM1102965  (cytosol_8)
   Genes: HLX50_08530 or HLX50_11260 or HLX50_17800

26481. MNXR104313_c8
   MNXM738702 + MNXM732923 → MNXM5 + MNXM741486 + MNXM1105732  (cytosol_8)
   Genes: HLX50_12000

26482. MNXR151702_c8
   H2O + MNXM2927 → MNXM1 + MNXM39 + MNXM1103979  (cytosol_8)
   Genes: HLX50_16370 or HLX50_17350

26483. MNXR144570_c8
   2 MNXM1102072 + MNXM1020 + MNXM1107418 + 2 MNXM169 → 2 MNXM1103313 + 2 MNXM738804 + MNXM304 + 2 MNXM178  (cytosol_8)
   Genes: HLX50_22175

26484. MNXR108154_c8
   MNXM1102072 + MNXM92585 → MNXM1 + MNXM1102167 + MNXM93814  (cytosol_8)
   Genes: HLX50_21310

26485. MNXR108440_c8
   MNXM1102072 + MNXM92324 → MNXM1102167 + MNXM92449  (cytosol_8)
   Genes: HLX50_07305

26486. MNXR188926_c8
   MNXM1102072 + MNXM5121 → MNXM1 + MNXM1102167 + MNXM4488  (cytosol_8)
   Genes: HLX50_10285

26487. MNXR153380_c8
   MNXM1102072 + MNXM732601 → MNXM1 + MNXM1102167 + MNXM191  (cytosol_8)
   Genes: HLX50_09390

26488. MNXR189261_c8
   MNXM1102072 + MNXM90444 → MNXM1 + MNXM1102167 + MNXM1104227  (cytosol_8)
   Genes: HLX50_08340

26489. MNXR107349_c8
   MNXM1102072 + MNXM738004 → MNXM1102167 + MNXM731831  (cytosol_8)
   Genes: HLX50_09390

26490. MNXR151932_c8
   MNXM1102072 + MNXM739370 → MNXM1 + MNXM1102167 + MNXM736938  (cytosol_8)
   Genes: HLX50_09390

26491. MNXR151934_c8
   MNXM1102072 + MNXM739465 → MNXM1 + MNXM1102167 + MNXM737011  (cytosol_8)
   Genes: HLX50_09390

26492. MNXR146991_c8
   MNXM1102072 + MNXM740279 → MNXM1 + MNXM1102167 + MNXM1104922  (cytosol_8)
   Genes: HLX50_20905

26493. MNXR173584_c8
   MNXM1102072 + MNXM736936 → MNXM1 + MNXM1102167 + MNXM736934  (cytosol_8)
   Genes: HLX50_08340

26494. MNXR173586_c8
   MNXM1102072 + MNXM736932 → MNXM1 + MNXM1102167 + MNXM723089  (cytosol_8)
   Genes: HLX50_09390

26495. MNXR151536_c8
   MNXM730763 → MNXM735090 + MNXM739946  (cytosol_8)
   Genes: HLX50_04210 and HLX50_04215

26496. MNXR188543_c8
   H2O + MNXM1103553 → MNXM1 + MNXM11 + MNXM1101285  (cytosol_8)
   Genes: HLX50_07995 or HLX50_19460

26497. MNXR189537_c8
   H2O + MNXM1103553 → MNXM1 + MNXM1103590  (cytosol_8)
   Genes: HLX50_08530 or HLX50_11260 or HLX50_17800

26498. MNXR110978_c8
   3 H2O + MNXM1103553 → 2 MNXM1 + 2 MNXM9 + MNXM2470  (cytosol_8)
   Genes: HLX50_07990 or HLX50_08530 or HLX50_11260 or HLX50_17800 or HLX50_22230

26499. MNXR108458_c8
   MNXM1103553 + MNXM92760 → MNXM1 + MNXM11 + MNXM92324  (cytosol_8)
   Genes: HLX50_07305

26500. MNXR150131_c8
   2 MNXM1103553 → 2 MNXM1 + 2 MNXM11 + MNXM731193  (cytosol_8)
   Genes: HLX50_19785

26501. MNXR97428_c8
   H2O + MNXM252 → MNXM1 + MNXM465  (cytosol_8)
   Genes: HLX50_09440 or HLX50_11265

26502. MNXR137644_c8
   MNXM252 + MNXM12236 → MNXM235 + MNXM89812  (cytosol_8)
   Genes: HLX50_12115

26503. MNXR137645_c8
   MNXM252 + MNXM1755 → MNXM235 + MNXM1843  (cytosol_8)
   Genes: HLX50_12115

26504. MNXR137904_c8
   MNXM252 + MNXM740100 → MNXM235 + MNXM376  (cytosol_8)
   Genes: HLX50_12115

26505. MNXR97421_c8
   MNXM509 + MNXM252 → MNXM223 + MNXM235  (cytosol_8)
   Genes: HLX50_12115

26506. MNXR102048_c8
   H2O + MNXM394 → MNXM1 + MNXM9 + MNXM152  (cytosol_8)

26507. MNXR145844_c8
   MNXM725916 → H2O + MNXM727024  (cytosol_8)
   Genes: HLX50_20085

26508. MNXR176057_c8
   MNXM731940 + MNXM727159 → MNXM13 + MNXM740696 + MNXM725938  (cytosol_8)
   Genes: HLX50_22520 or HLX50_05535 or HLX50_05600

26509. MNXR151539_c8_r
   MNXM1101258 → MNXM1104529  (cytosol_8)
   Genes: HLX50_12855 or HLX50_23230

26510. MNXR151655_c8_r
   2 H2O + 2 MNXM731953 → 2 MNXM1 + MNXM732620 + 2 MNXM731962  (cytosol_8)
   Genes: HLX50_21375

26511. rxn90105_c8
   cpd90018 → MNXM11374  (cytosol_8)
   Genes: HLX50_07270

26512. rxn90105_c8_r
   MNXM11374 → cpd90018  (cytosol_8)
   Genes: HLX50_07270

26513. MNXR95377_c8
   H2O + MNXM817 → MNXM26 + MNXM741175  (cytosol_8)
   Genes: HLX50_04910 or HLX50_08000 or HLX50_15490

26514. MNXR159749_c8
   H2O + MNXM738702 → MNXM1093419  (cytosol_8)
   Genes: none (spontaneous)

26515. MNXR159752_c8
   MNXM1093419 → MNXM1093420  (cytosol_8)
   Genes: HLX50_20440

26516. MNXR159752_c8_r
   MNXM1093420 → MNXM1093419  (cytosol_8)
   Genes: HLX50_20440

26517. MNXR134428_c8
   MNXM738702 + MNXM4027 → MNXM5 + MNXM9 + MNXM1453  (cytosol_8)
   Genes: HLX50_21085

26518. MNXR106738_c8
   MNXM738702 + MNXM5925 → MNXM5 + MNXM738068 + MNXM490899  (cytosol_8)
   Genes: HLX50_09160

26519. MNXR188456_c8_r
   MNXM738702 + MNXM511 → MNXM5 + MNXM1102150  (cytosol_8)
   Genes: HLX50_11720

26520. MNXR191572_c8_r
   MNXM162 → MNXM1107753  (cytosol_8)
   Genes: HLX50_08055

26521. MNXR173260_c8_r
   H2O + MNXM1092518 → MNXM3963  (cytosol_8)
   Genes: HLX50_08055

26522. MNXR191571_c8_r
   MNXM89661 → MNXM1107753  (cytosol_8)
   Genes: HLX50_05470 or HLX50_08055 or HLX50_10060

26523. MNXR191427_c8_r
   MNXM89661 → H2O + MNXM1092518  (cytosol_8)
   Genes: HLX50_05470 or HLX50_10060 or HLX50_19840

26524. MNXR188639_c8_r
   MNXM1104065 → MNXM1104944  (cytosol_8)
   Genes: HLX50_04925 or HLX50_07790

26525. MNXR188639_c8
   MNXM1104944 → MNXM1104065  (cytosol_8)
   Genes: HLX50_04925 or HLX50_07790

26526. MNXR150155_c8
   H2O + MNXM728618 → MNXM1 + MNXM1043 + MNXM740696  (cytosol_8)

26527. MNXR148506_c8
   H2O + MNXM726235 → MNXM1 + MNXM402 + MNXM740696  (cytosol_8)
   Genes: HLX50_07305

26528. MNXR134955_c8
   MNXM728536 + MNXM731940 → MNXM13 + MNXM740696 + MNXM10116  (cytosol_8)
   Genes: HLX50_22520 or HLX50_10095 or HLX50_05535 or HLX50_05600

26529. MNXR152635_c8
   MNXM728726 → H2O + MNXM728706  (cytosol_8)
   Genes: HLX50_20085 or HLX50_22525

26530. MNXR152633_c8_r
   H2O + MNXM728706 → MNXM738489  (cytosol_8)
   Genes: HLX50_20085 or HLX50_22525

26531. MNXR152633_c8
   MNXM738489 → H2O + MNXM728706  (cytosol_8)
   Genes: HLX50_20085 or HLX50_22525

26532. MNXR110950_c8
   MNXM811 + MNXM83 → MNXM1 + MNXM11 + MNXM741170  (cytosol_8)
   Genes: HLX50_22275

26533. MNXR153395_c8
   7 MNXM83 + MNXM1103344 → 7 MNXM1 + 7 MNXM11 + MNXM731628  (cytosol_8)
   Genes: HLX50_22275

26534. MNXR110952_c8
   MNXM83 + MNXM731628 → MNXM1 + MNXM11 + MNXM1137674  (cytosol_8)
   Genes: HLX50_20120

26535. MNXR112685_c8
   7 MNXM83 + MNXM100 → 7 MNXM1 + 7 MNXM11 + MNXM741170  (cytosol_8)
   Genes: HLX50_22275

26536. MNXR112252_c8
   MNXM83 + MNXM7287 → 3 MNXM1 + MNXM11 + MNXM731628  (cytosol_8)
   Genes: HLX50_20120

26537. MNXR112251_c8
   MNXM83 + MNXM7288 → MNXM1 + MNXM11 + MNXM7287  (cytosol_8)
   Genes: HLX50_20120

26538. MNXR112250_c8
   MNXM83 + MNXM7285 → MNXM1 + MNXM11 + MNXM7288  (cytosol_8)
   Genes: HLX50_20120

26539. MNXR112249_c8
   MNXM83 + MNXM7286 → MNXM1 + MNXM11 + MNXM7285  (cytosol_8)
   Genes: HLX50_20120

26540. MNXR191093_c8
   MNXM83 + MNXM1103344 → MNXM1 + MNXM11 + MNXM1102546  (cytosol_8)
   Genes: HLX50_20120

26541. MNXR136038_c8
   H2O + MNXM162484 → MNXM1 + MNXM236 + MNXM740696  (cytosol_8)

26542. MNXR191966_c8_r
   MNXM1105131 → MNXM726902  (cytosol_8)
   Genes: HLX50_12195

26543. MNXR191966_c8
   MNXM726902 → MNXM1105131  (cytosol_8)
   Genes: HLX50_12195

26544. MNXR151732_c8_r
   MNXM727804 → 3 MNXM1 + MNXM729938  (cytosol_8)
   Genes: HLX50_11275

26545. MNXR135844_c8
   H2O + MNXM91053 → 2 MNXM1 + MNXM66 + MNXM83847  (cytosol_8)
   Genes: HLX50_20050

26546. MNXR192055_c8_r
   H2O + MNXM1104633 → MNXM1106166  (cytosol_8)
   Genes: HLX50_09930 or HLX50_22870

26547. MNXR192055_c8
   MNXM1106166 → H2O + MNXM1104633  (cytosol_8)
   Genes: HLX50_09930 or HLX50_22870

26548. MNXR151688_c8_r
   MNXM726149 → H2O + MNXM1104781  (cytosol_8)
   Genes: HLX50_20835 and HLX50_09930

26549. MNXR105198_c8_r
   H2O + MNXM732308 → MNXM147789  (cytosol_8)
   Genes: HLX50_09930 or HLX50_22870

26550. MNXR97143_c8_r
   MNXM529 → MNXM644  (cytosol_8)
   Genes: HLX50_04630

26551. MNXR97143_c8
   MNXM644 → MNXM529  (cytosol_8)
   Genes: HLX50_04630

26552. MNXR100099_c8
   H2O + MNXM1561 → MNXM1 + MNXM9 + MNXM1189  (cytosol_8)
   Genes: HLX50_06755

26553. MNXR103470_c8_r
   H2O + MNXM1880 → MNXM422  (cytosol_8)
   Genes: HLX50_07895 or HLX50_19220

26554. MNXR101977_c8
   H2O + MNXM216 → MNXM729302 + MNXM274  (cytosol_8)
   Genes: HLX50_17435

26555. MNXR100692_c8
   MNXM392 → MNXM475  (cytosol_8)
   Genes: HLX50_19705

26556. MNXR100692_c8_r
   MNXM475 → MNXM392  (cytosol_8)
   Genes: HLX50_19705

26557. MNXR104384_c8
   H2O + MNXM820 → MNXM1 + MNXM729302 + MNXM159 + MNXM25  (cytosol_8)
   Genes: HLX50_02140

26558. MNXR189916_c8
   MNXM1103428 + MNXM1107945 → MNXM1 + MNXM1104559 + MNXM1103932  (cytosol_8)

26559. MNXR154427_c8
   MNXM1103360 + MNXM741333 → 2 MNXM1 + MNXM1103458 + MNXM1157 + MNXM729075  (cytosol_8)
   Genes: HLX50_20255

26560. MNXR188613_c8
   H2O + MNXM1104555 → 2 MNXM1 + MNXM1103458 + MNXM58  (cytosol_8)
   Genes: HLX50_04495 or HLX50_04930 or HLX50_19460

26561. MNXR190738_c8
   H2O + MNXM1104555 → MNXM9 + MNXM1103086  (cytosol_8)
   Genes: HLX50_02235

26562. MNXR146584_c8
   MNXM1104555 + MNXM1106022 → MNXM1 + MNXM1103458 + MNXM40917  (cytosol_8)
   Genes: HLX50_17920 and HLX50_00870 and HLX50_17875

26563. MNXR145720_c8
   MNXM1106022 → MNXM1106000  (cytosol_8)
   Genes: HLX50_20210

26564. MNXR145720_c8_r
   MNXM1106000 → MNXM1106022  (cytosol_8)
   Genes: HLX50_20210

26565. MNXR138199_c8
   MNXM5750 + MNXM731954 → MNXM1108006 + MNXM11551  (cytosol_8)
   Genes: HLX50_21375

26566. MNXR138199_c8_r
   MNXM1108006 + MNXM11551 → MNXM5750 + MNXM731954  (cytosol_8)
   Genes: HLX50_21375

26567. MNXR101273_c8
   MNXM232 + MNXM731835 → MNXM23 + MNXM191  (cytosol_8)
   Genes: HLX50_18555 or (HLX50_21385 and HLX50_21390 and HLX50_21395)

26568. MNXR101275_c8
   MNXM509 + MNXM731835 → MNXM23 + MNXM223  (cytosol_8)
   Genes: HLX50_18555 or (HLX50_21385 and HLX50_21390 and HLX50_21395)

26569. MNXR146906_c8
   H2O + MNXM729261 → 2 MNXM1 + MNXM727276 + MNXM739620  (cytosol_8)
   Genes: HLX50_06460

26570. MNXR147580_c8
   MNXM729261 + MNXM729350 → MNXM1 + MNXM727276 + MNXM1107828  (cytosol_8)
   Genes: HLX50_07270

26571. MNXR107991_c8
   H2O + MNXM1103908 → 2 MNXM1 + MNXM727276 + MNXM872  (cytosol_8)
   Genes: HLX50_05380

26572. MNXR190438_c8
   H2O + MNXM1103908 → 2 MNXM1 + MNXM727276 + MNXM872  (cytosol_8)
   Genes: HLX50_05380

26573. MNXR95853_c8
   MNXM916 → H2O + MNXM911  (cytosol_8)
   Genes: none (spontaneous)

26574. MNXR188545_c8
   H2O + MNXM1103718 → MNXM1 + MNXM11 + MNXM1103302  (cytosol_8)
   Genes: HLX50_07995 or HLX50_19460

26575. MNXR134290_c8
   MNXM1103718 + MNXM733314 → MNXM1 + MNXM1102191 + MNXM507505  (cytosol_8)

26576. MNXR189052_c8
   MNXM1103718 + MNXM1107945 → MNXM1 + MNXM1102191 + MNXM1103932  (cytosol_8)

26577. MNXR148108_c8
   MNXM1103718 + MNXM734869 → MNXM1 + MNXM11 + MNXM1108329  (cytosol_8)
   Genes: HLX50_09235

26578. MNXR188547_c8
   H2O + MNXM1101474 → MNXM1 + MNXM11 + MNXM1104823  (cytosol_8)
   Genes: HLX50_07670 or HLX50_19460

26579. MNXR163238_c8
   MNXM731056 + MNXM1101474 → MNXM1 + MNXM1102128 + MNXM1103932  (cytosol_8)
   Genes: HLX50_21145

26580. MNXR188499_c8
   H2O + MNXM1101474 → MNXM1 + MNXM9 + MNXM1102128  (cytosol_8)

26581. MNXR189046_c8
   MNXM1101474 + MNXM733314 → MNXM1 + MNXM1102128 + MNXM507505  (cytosol_8)

26582. MNXR108040_c8
   MNXM1101474 + MNXM1107945 → MNXM1 + MNXM1102128 + MNXM1103932  (cytosol_8)

26583. MNXR188960_c8
   MNXM1104890 → MNXM1092  (cytosol_8)
   Genes: HLX50_00995

26584. MNXR188960_c8_r
   MNXM1092 → MNXM1104890  (cytosol_8)
   Genes: HLX50_00995

26585. MNXR153432_c8_r
   H2O + MNXM1106007 → MNXM1104724  (cytosol_8)
   Genes: HLX50_09930 or HLX50_22870

26586. MNXR153432_c8
   MNXM1104724 → H2O + MNXM1106007  (cytosol_8)
   Genes: HLX50_09930 or HLX50_22870

26587. MNXR162535_c8_r
   H2O + MNXM1106007 → MNXM4930  (cytosol_8)
   Genes: HLX50_20300

26588. MNXR152761_c8_r
   MNXM729920 → MNXM1105999  (cytosol_8)

26589. MNXR108069_c8
   MNXM1105912 → MNXM162788  (cytosol_8)
   Genes: HLX50_22870

26590. MNXR192124_c8
   MNXM1105912 → H2O + MNXM1104270  (cytosol_8)
   Genes: HLX50_20835 and HLX50_09930

26591. MNXR188535_c8
   H2O + MNXM1102152 → MNXM1 + MNXM9 + MNXM4133  (cytosol_8)

26592. MNXR99850_c8_r
   MNXM405 → MNXM1453  (cytosol_8)
   Genes: HLX50_20590

26593. MNXR114019_c8
   MNXM726864 + MNXM1106164 → MNXM1108542 + MNXM1140  (cytosol_8)
   Genes: HLX50_05325

26594. MNXR147607_c8_r
   MNXM1108542 → MNXM1 + H2O + MNXM748  (cytosol_8)
   Genes: none (spontaneous)

26595. MNXR114019_c8_r
   MNXM1108542 + MNXM1140 → MNXM726864 + MNXM1106164  (cytosol_8)
   Genes: HLX50_05325

26596. MNXR101254_c8
   MNXM1106164 → MNXM1865  (cytosol_8)
   Genes: HLX50_20485

26597. MNXR101254_c8_r
   MNXM1865 → MNXM1106164  (cytosol_8)
   Genes: HLX50_20485

26598. MNXR99125_c8
   H2O + MNXM90185 → MNXM1 + MNXM740692 + MNXM750  (cytosol_8)
   Genes: HLX50_11325

26599. MNXR99093_c8
   H2O + MNXM162426 → MNXM1 + MNXM1107981 + MNXM740692  (cytosol_8)
   Genes: HLX50_11325

26600. MNXR104300_c8
   H2O + MNXM729177 → MNXM25 + MNXM644  (cytosol_8)
   Genes: HLX50_20170

26601. MNXR152885_c8
   MNXM1104453 + MNXM736126 → MNXM1 + MNXM11 + MNXM1103365  (cytosol_8)
   Genes: HLX50_03120 or HLX50_08160

26602. MNXR190472_c8
   MNXM1104453 + MNXM1993 → MNXM11 + MNXM6123  (cytosol_8)
   Genes: HLX50_04420

26603. MNXR190476_c8
   MNXM1104453 + MNXM1156 → MNXM11 + MNXM3196  (cytosol_8)

26604. MNXR111796_c8
   MNXM1104453 + MNXM1413 → MNXM11 + MNXM6953  (cytosol_8)

26605. MNXR146535_c8
   MNXM1104453 + MNXM740930 → MNXM11 + MNXM5574  (cytosol_8)

26606. MNXR152886_c8_r
   MNXM1104453 + MNXM736127 → MNXM1 + MNXM11 + MNXM1103365  (cytosol_8)
   Genes: HLX50_03120 or HLX50_08160

26607. MNXR99103_c8
   H2O + MNXM89949 → MNXM1 + MNXM1107900 + MNXM740692  (cytosol_8)
   Genes: HLX50_11325

26608. MNXR102900_c8
   H2O + MNXM12646 → MNXM3132 + MNXM1 + MNXM1137717  (cytosol_8)

26609. MNXR195408_c8
   H2O + MNXM1137717 → MNXM9 + MNXM1105941  (cytosol_8)
   Genes: HLX50_04760 or HLX50_21875

26610. MNXR101969_c8
   H2O + MNXM355 → MNXM729302 + MNXM1108016  (cytosol_8)
   Genes: HLX50_07925

26611. MNXR188509_c8
   H2O + MNXM355 → MNXM9 + MNXM1101283  (cytosol_8)
   Genes: HLX50_10805

26612. MNXR106886_c8_r
   MNXM162989 → MNXM114  (cytosol_8)
   Genes: HLX50_20750

26613. MNXR188527_c8
   H2O + MNXM1101868 → MNXM9 + MNXM1103335  (cytosol_8)
   Genes: HLX50_10805 or HLX50_19660

26614. MNXR159748_c8
   MNXM1093418 → MNXM1093417  (cytosol_8)
   Genes: HLX50_20440

26615. MNXR146810_c8_r
   MNXM726277 → MNXM736417 + MNXM490899  (cytosol_8)
   Genes: none (spontaneous)

26616. MNXR95529_c8
   H2O + MNXM328 → MNXM729302 + MNXM1243  (cytosol_8)
   Genes: HLX50_09175

26617. MNXR190946_c8
   H2O + MNXM1104543 → 2 MNXM1 + MNXM728294 + MNXM373  (cytosol_8)
   Genes: HLX50_04495 or HLX50_04930 or HLX50_19460

26618. MNXR100340_c8
   MNXM509 + MNXM222 → MNXM223 + MNXM69  (cytosol_8)
   Genes: HLX50_21235 and HLX50_21240 and HLX50_21245

26619. MNXR146101_c8_r
   MNXM732594 → MNXM1108138  (cytosol_8)

26620. MNXR188247_c8_r
   MNXM1104518 → H2O + MNXM1101868  (cytosol_8)
   Genes: HLX50_08390

26621. MNXR95880_c8
   H2O + MNXM147482 → 2 MNXM1 + MNXM1107900 + MNXM9  (cytosol_8)
   Genes: HLX50_21965

26622. MNXR95878_c8
   H2O + MNXM147614 → 2 MNXM1 + MNXM1107981 + MNXM9  (cytosol_8)
   Genes: HLX50_21965

26623. MNXR95876_c8
   H2O + MNXM147470 → 2 MNXM1 + MNXM402 + MNXM9  (cytosol_8)
   Genes: HLX50_21965

26624. MNXR156110_c8_r
   H2O + MNXM1094261 → MNXM1091791  (cytosol_8)
   Genes: HLX50_09930 or HLX50_22870

26625. MNXR156110_c8
   MNXM1091791 → H2O + MNXM1094261  (cytosol_8)
   Genes: HLX50_09930 or HLX50_22870

26626. MNXR156109_c8_r
   H2O + MNXM1093124 → MNXM1091795  (cytosol_8)
   Genes: HLX50_09930 or HLX50_22870

26627. MNXR156109_c8
   MNXM1091795 → H2O + MNXM1093124  (cytosol_8)
   Genes: HLX50_09930 or HLX50_22870

26628. MNXR156108_c8_r
   H2O + MNXM1093301 → MNXM1091806  (cytosol_8)
   Genes: HLX50_09930 or HLX50_22870

26629. MNXR156108_c8
   MNXM1091806 → H2O + MNXM1093301  (cytosol_8)
   Genes: HLX50_09930 or HLX50_22870

26630. MNXR156107_c8_r
   H2O + MNXM1093135 → MNXM1091800  (cytosol_8)
   Genes: HLX50_09930 or HLX50_22870

26631. MNXR156107_c8
   MNXM1091800 → H2O + MNXM1093135  (cytosol_8)
   Genes: HLX50_09930 or HLX50_22870

26632. MNXR156105_c8_r
   H2O + MNXM1094272 → MNXM1091773  (cytosol_8)
   Genes: HLX50_09930 or HLX50_22870

26633. MNXR156105_c8
   MNXM1091773 → H2O + MNXM1094272  (cytosol_8)
   Genes: HLX50_09930 or HLX50_22870

26634. MNXR156104_c8_r
   H2O + MNXM1093137 → MNXM1091801  (cytosol_8)
   Genes: HLX50_09930 or HLX50_22870

26635. MNXR156104_c8
   MNXM1091801 → H2O + MNXM1093137  (cytosol_8)
   Genes: HLX50_09930 or HLX50_22870

26636. MNXR156103_c8_r
   H2O + MNXM1093491 → MNXM1091822  (cytosol_8)
   Genes: HLX50_09930 or HLX50_22870

26637. MNXR156103_c8
   MNXM1091822 → H2O + MNXM1093491  (cytosol_8)
   Genes: HLX50_09930 or HLX50_22870

26638. MNXR156101_c8_r
   H2O + MNXM1094269 → MNXM1091845  (cytosol_8)
   Genes: HLX50_09930 or HLX50_22870

26639. MNXR156101_c8
   MNXM1091845 → H2O + MNXM1094269  (cytosol_8)
   Genes: HLX50_09930 or HLX50_22870

26640. MNXR156100_c8_r
   H2O + MNXM1093111 → MNXM1091799  (cytosol_8)
   Genes: HLX50_09930 or HLX50_22870

26641. MNXR156100_c8
   MNXM1091799 → H2O + MNXM1093111  (cytosol_8)
   Genes: HLX50_09930 or HLX50_22870

26642. MNXR156099_c8_r
   H2O + MNXM1094429 → MNXM1091847  (cytosol_8)
   Genes: HLX50_09930 or HLX50_22870

26643. MNXR156099_c8
   MNXM1091847 → H2O + MNXM1094429  (cytosol_8)
   Genes: HLX50_09930 or HLX50_22870

26644. MNXR156106_c8_r
   H2O + MNXM1094073 → MNXM1091835  (cytosol_8)
   Genes: HLX50_09930 or HLX50_22870

26645. MNXR156106_c8
   MNXM1091835 → H2O + MNXM1094073  (cytosol_8)
   Genes: HLX50_09930 or HLX50_22870

26646. MNXR152157_c8
   MNXM727501 + 2 MNXM730514 → 2 MNXM1 + MNXM270 + 2 MNXM726711 + 2 MNXM90827  (cytosol_8)
   Genes: HLX50_04690

26647. MNXR104255_c8
   MNXM727501 + 2 MNXM146231 → 4 MNXM1 + MNXM270 + 2 MNXM726711 + 2 MNXM145924  (cytosol_8)

26648. MNXR156089_c8_r
   MNXM1091809 → H2O + MNXM1093436  (cytosol_8)
   Genes: HLX50_09930 or HLX50_22870

26649. MNXR156102_c8_r
   H2O + MNXM1092825 → MNXM1091778  (cytosol_8)
   Genes: HLX50_09930 or HLX50_22870

26650. MNXR156102_c8
   MNXM1091778 → H2O + MNXM1092825  (cytosol_8)
   Genes: HLX50_09930 or HLX50_22870

26651. MNXR156098_c8_r
   MNXM1091757 → H2O + MNXM1091951  (cytosol_8)
   Genes: HLX50_09930 or HLX50_22870

26652. MNXR156097_c8_r
   MNXM1091758 → H2O + MNXM1091994  (cytosol_8)
   Genes: HLX50_09930 or HLX50_22870

26653. MNXR156095_c8_r
   MNXM1091834 → H2O + MNXM1094025  (cytosol_8)
   Genes: HLX50_09930 or HLX50_22870

26654. MNXR156093_c8_r
   MNXM1091827 → H2O + MNXM1093996  (cytosol_8)
   Genes: HLX50_09930 or HLX50_22870

26655. MNXR156091_c8_r
   MNXM1091830 → H2O + MNXM1094012  (cytosol_8)
   Genes: HLX50_09930 or HLX50_22870

26656. MNXR156096_c8_r
   MNXM1091825 → H2O + MNXM1093698  (cytosol_8)
   Genes: HLX50_09930 or HLX50_22870

26657. MNXR156094_c8_r
   MNXM1091828 → H2O + MNXM1094000  (cytosol_8)
   Genes: HLX50_09930 or HLX50_22870

26658. MNXR156092_c8_r
   MNXM1091831 → H2O + MNXM1094014  (cytosol_8)
   Genes: HLX50_09930 or HLX50_22870

26659. MNXR156090_c8_r
   MNXM1091826 → H2O + MNXM1093833  (cytosol_8)
   Genes: HLX50_09930 or HLX50_22870

26660. MNXR156088_c8_r
   MNXM1091802 → H2O + MNXM1093195  (cytosol_8)
   Genes: HLX50_09930 or HLX50_22870

26661. MNXR146120_c8
   H2O + MNXM728132 → MNXM1 + MNXM11 + MNXM729421  (cytosol_8)
   Genes: HLX50_06160

26662. MNXR146118_c8
   H2O + MNXM729421 → MNXM1397  (cytosol_8)
   Genes: HLX50_11270

26663. MNXR96524_c8
   H2O + MNXM148172 → MNXM1 + MNXM4772  (cytosol_8)
   Genes: HLX50_01985 or HLX50_05240 or HLX50_05420 or HLX50_07950 or HLX50_08515 or HLX50_09660 or HLX50_16775 or HLX50_19550 or HLX50_19780 or HLX50_21340

26664. MNXR101036_c8
   H2O + MNXM4772 → MNXM1 + 2 MNXM1101285  (cytosol_8)
   Genes: HLX50_19550

26665. MNXR195383_c8
   MNXM664 → MNXM1137654  (cytosol_8)

26666. MNXR103156_c8
   MNXM1489 → MNXM1455  (cytosol_8)

26667. MNXR108081_c8
   MNXM736064 → MNXM2813  (cytosol_8)
   Genes: HLX50_20750

26668. MNXR108081_c8_r
   MNXM2813 → MNXM736064  (cytosol_8)
   Genes: HLX50_20750

26669. MNXR135812_e8
   Iron (Fe3+) + Enterochelin → Fe-enterochlin  (extracellular space)

26670. MNXR99538_e12
   2 Citrate [extracellular space] + Iron (Fe3+) [extracellular space] + H2O [cytosol_12] + MNXM3 [cytosol_12] → MNXM1 [cytosol_12] + MNXM40333 [cytosol_12] + MNXM9 [cytosol_12] + 2 MNXM1107753 [cytosol_12] + MNXM726712 [cytosol_12]
   Genes: HLV32_RS11730

26671. MNXR96731_c12
   MNXM1107753 → MNXM26 + MNXM46  (cytosol_12)
   Genes: HLV32_RS00055 or (HLV32_RS00065 and HLV32_RS00055) or (HLV32_RS00060 and HLV32_RS00055) or (HLV32_RS00065 and HLV32_RS00060 and HLV32_RS00055) or (HLV32_RS00065 and HLV32_RS00050 and HLV32_RS00055)

26672. MNXR95269_c12
   MNXM3 + MNXM26 → MNXM40333 + MNXM280  (cytosol_12)
   Genes: HLV32_RS05545

26673. MNXR95427_c12
   H2O + MNXM280 → MNXM1 + MNXM9 + MNXM26  (cytosol_12)
   Genes: HLV32_RS06195

26674. MNXR94691_c12
   MNXM1 + MNXM10 + MNXM1526 → MNXM2861 + MNXM8  (cytosol_12)

26675. MNXR94691_c12_r
   MNXM2861 + MNXM8 → MNXM1 + MNXM10 + MNXM1526  (cytosol_12)

26676. MNXR94785_c12
   MNXM1 + MNXM10 + MNXM114283 → MNXM8 + MNXM341  (cytosol_12)

26677. MNXR107148_c12
   MNXM8 + MNXM341 → MNXM1 + MNXM10 + MNXM963  (cytosol_12)
   Genes: HLV32_RS08025

26678. MNXR153859_c12
   MNXM1 + MNXM10 + MNXM732866 → MNXM8 + MNXM1091697  (cytosol_12)
   Genes: HLV32_RS05715

26679. MNXR153859_c12_r
   MNXM8 + MNXM1091697 → MNXM1 + MNXM10 + MNXM732866  (cytosol_12)
   Genes: HLV32_RS05715

26680. MNXR153861_c12
   MNXM1 + MNXM10 + MNXM1103447 → MNXM8 + MNXM1091698  (cytosol_12)
   Genes: HLV32_RS05715

26681. MNXR153861_c12_r
   MNXM8 + MNXM1091698 → MNXM1 + MNXM10 + MNXM1103447  (cytosol_12)
   Genes: HLV32_RS05715

26682. MNXR154160_c12
   MNXM1 + MNXM10 + MNXM1104266 + MNXM75 → MNXM8 + MNXM727276 + MNXM1137654  (cytosol_12)

26683. MNXR154160_c12_r
   MNXM8 + MNXM727276 + MNXM1137654 → MNXM1 + MNXM10 + MNXM1104266 + MNXM75  (cytosol_12)

26684. MNXR95419_c12
   MNXM1 + MNXM10 + MNXM1467 → MNXM8 + MNXM664  (cytosol_12)
   Genes: HLV32_RS03735

26685. MNXR190573_c12
   MNXM8 + MNXM727276 + MNXM664 → MNXM1 + MNXM10 + MNXM1104266 + MNXM75  (cytosol_12)
   Genes: HLV32_RS09800

26686. MNXR95709_c12
   MNXM1 + MNXM10 + MNXM435 → MNXM8 + MNXM89612  (cytosol_12)
   Genes: HLV32_RS10455

26687. MNXR100326_c12
   MNXM8 + MNXM89612 → MNXM1 + MNXM10 + MNXM460  (cytosol_12)
   Genes: HLV32_RS05755 or HLV32_RS06940

26688. MNXR95725_c12
   MNXM1 + MNXM10 + MNXM75 → MNXM8 + MNXM1108092  (cytosol_12)
   Genes: HLV32_RS10455

26689. MNXR95726_c12
   MNXM5 + MNXM1108092 → MNXM1 + MNXM738702 + MNXM75  (cytosol_12)
   Genes: HLV32_RS05100 or HLV32_RS11080

26690. MNXR123302_c12
   MNXM1 + MNXM1526 + MNXM738702 → MNXM2861 + MNXM5  (cytosol_12)
   Genes: HLV32_RS05100

26691. MNXR123302_c12_r
   MNXM2861 + MNXM5 → MNXM1 + MNXM1526 + MNXM738702  (cytosol_12)
   Genes: HLV32_RS05100

26692. MNXR153794_c12
   MNXM1 + MNXM738702 + MNXM732880 → MNXM2861 + MNXM5  (cytosol_12)
   Genes: HLV32_RS05100

26693. MNXR153794_c12_r
   MNXM2861 + MNXM5 → MNXM1 + MNXM738702 + MNXM732880  (cytosol_12)
   Genes: HLV32_RS05100

26694. MNXR95065_c12
   MNXM1 + MNXM738702 + MNXM963 → MNXM5 + MNXM341  (cytosol_12)
   Genes: HLV32_RS08020 or HLV32_RS08025

26695. MNXR100390_c12
   MNXM3 + MNXM341 → MNXM1 + MNXM40333 + MNXM734080  (cytosol_12)
   Genes: HLV32_RS07085

26696. MNXR95270_c12
   MNXM1 + MNXM1103847 → MNXM13 + MNXM664  (cytosol_12)
   Genes: HLV32_RS10960

26697. MNXR136160_c12
   H2O + MNXM3 + MNXM13 + MNXM1105983 → 2 MNXM1 + MNXM40333 + MNXM9 + MNXM737371  (cytosol_12)
   Genes: HLV32_RS00930

26698. MNXR95272_c12
   MNXM1 + MNXM23 + MNXM256 → MNXM13 + MNXM148281  (cytosol_12)
   Genes: HLV32_RS00960 and HLV32_RS00955

26699. MNXR153145_c12
   MNXM3 + MNXM729302 + MNXM13 → 2 MNXM1 + MNXM40333 + MNXM138  (cytosol_12)
   Genes: HLV32_RS11615

26700. MNXR192558_c12
   MNXM1108206 + MNXM138 → MNXM1 + MNXM9 + MNXM465  (cytosol_12)
   Genes: HLV32_RS03425 or HLV32_RS08695

26701. MNXR190583_c12
   MNXM1 + MNXM1102072 → MNXM13 + MNXM1103325  (cytosol_12)

26702. MNXR190686_c12
   MNXM1103325 + MNXM118 → MNXM1 + MNXM1101977 + MNXM124  (cytosol_12)

26703. MNXR191995_c12
   H2O + MNXM1101977 → MNXM168 + MNXM729972  (cytosol_12)
   Genes: HLV32_RS03840 or HLV32_RS10780

26704. MNXR190607_c12
   MNXM168 + MNXM1104453 → MNXM11 + MNXM728294  (cytosol_12)
   Genes: HLV32_RS02675 or HLV32_RS02945

26705. MNXR188600_c12
   MNXM11 + MNXM1103557 → MNXM1104453 + MNXM235  (cytosol_12)
   Genes: HLV32_RS08720

26706. MNXR153056_c12
   MNXM3 + MNXM1104453 → MNXM11 + MNXM728132  (cytosol_12)

26707. MNXR145285_c12
   H2O + MNXM11 → MNXM1 + 2 MNXM9  (cytosol_12)
   Genes: HLV32_RS05610 or HLV32_RS07430

26708. MNXR190650_c12
   MNXM1 + MNXM1104774 + MNXM29 → MNXM727276 + MNXM13 + MNXM405  (cytosol_12)

26709. MNXR100482_c12
   H2O + MNXM13 → MNXM1 + MNXM60  (cytosol_12)
   Genes: HLV32_RS08725 (can also be spontaneous)

26710. MNXR95711_c12
   MNXM1 + MNXM738702 + MNXM435 → MNXM5 + MNXM89612  (cytosol_12)
   Genes: HLV32_RS00850 or HLV32_RS13060

26711. MNXR95750_c12
   H2O + MNXM5 + MNXM75 → 2 MNXM1 + MNXM738702 + MNXM26  (cytosol_12)
   Genes: HLV32_RS05100

26712. MNXR95768_c12
   2 H2O + 2 MNXM1 + MNXM584 → 2 MNXM729302 + MNXM13 + MNXM733673  (cytosol_12)

26713. MNXR96884_c12
   H2O + 2 MNXM3 + MNXM729302 + MNXM13 → 3 MNXM1 + 2 MNXM40333 + MNXM9 + MNXM138  (cytosol_12)
   Genes: HLV32_RS03255

26714. MNXR102137_c12
   MNXM741175 + MNXM138 → MNXM1 + MNXM9 + MNXM732471  (cytosol_12)
   Genes: HLV32_RS11620

26715. MNXR95788_c12
   MNXM1 + MNXM738702 + MNXM310 → MNXM5 + MNXM1744  (cytosol_12)
   Genes: HLV32_RS00450 or HLV32_RS00940 or HLV32_RS07560 or HLV32_RS07465 or HLV32_RS13060 or HLV32_RS07765

26716. MNXR95790_c12
   MNXM1 + MNXM10 + MNXM1744 → MNXM90191 + MNXM8  (cytosol_12)
   Genes: HLV32_RS06940

26717. MNXR152733_c12
   MNXM8 + MNXM1018 → MNXM1 + MNXM10 + MNXM731281  (cytosol_12)

26718. MNXR192398_c12
   MNXM1 + MNXM10 + MNXM1106 → MNXM8 + MNXM1107675  (cytosol_12)
   Genes: HLV32_RS06940

26719. MNXR152875_c12_r
   MNXM877 + MNXM1107675 → H2O + MNXM1103715  (cytosol_12)

26720. MNXR152875_c12
   H2O + MNXM1103715 → MNXM877 + MNXM1107675  (cytosol_12)

26721. MNXR192398_c12_r
   MNXM8 + MNXM1107675 → MNXM1 + MNXM10 + MNXM1106  (cytosol_12)
   Genes: HLV32_RS06940

26722. MNXR97524_c12
   MNXM1 + MNXM10 + MNXM606 → H2O + MNXM8 + MNXM132  (cytosol_12)
   Genes: HLV32_RS04470

26723. MNXR97512_c12
   MNXM132 + MNXM83 → MNXM11 + MNXM100  (cytosol_12)
   Genes: HLV32_RS00330

26724. MNXR191085_c12
   MNXM83 + MNXM100 → MNXM11 + MNXM1103344  (cytosol_12)
   Genes: HLV32_RS00330